17485 (SBRG/Pseudomonas_putida_GEMs): Biosynthesis of steroids
Organism: an organism or community that the file does not name
4 reactions and 5 genes.
The model file names no subsystems; reactions are grouped by the subsystem or pathway that their identifiers have in BiGG, VMH, KEGG or MetaCyc, so a group may be only a fragment of its pathway.

1. 2-C-methyl-D-erythritol 4-phosphate cytidylyltransferase (CMS), EC 2.7.7.60
   2-C-methyl-D-erythritol 4-phosphate + H+ + CTP → 4-(cytidine 5'-diphospho)-2-C-methyl-D-erythritol + Diphosphate  (cytosol)
   Genes: PP_1614 or 12633_01184

2. 2-C-methyl-D-erythritol 2,4-cyclodiphosphate synthase (MCS), EC 4.6.1.12
   2-phospho-4-(cytidine 5'-diphospho)-2-C-methyl-D-erythritol → 2-C-methyl-D-erythritol 2,4-cyclodiphosphate + CMP  (cytosol)
   Genes: PP_1618

3. 1-deoxy-D-xylulose-5-phosphate synthase (DXS), EC 2.2.1.7
   Glyceraldehyde 3-phosphate + H+ + Pyruvate → CO2 + 1-deoxy-D-xylulose 5-phosphate  (chloroplast)
   Genes: 12633_00572
   Rhea http://identifiers.org/rhea/12605, http://identifiers.org/rhea/12606

4. 1-deoxy-D-xylulose-5-phosphate reductoisomerase (DXRI), EC 1.1.1.267
   1-deoxy-D-xylulose 5-phosphate + H+ + NADPH → 2-C-methyl-D-erythritol 4-phosphate + NADP+  (chloroplast)
   Genes: 12633_01168
   Rhea http://identifiers.org/rhea/13717, http://identifiers.org/rhea/13718

Genes: PP_1614, 12633_01184, PP_1618, 12633_01168, 12633_00572